Fatty acid elongation in an organism or community that the file does not name
Subsystem of 355277.4.JB197 (O2U/Lepto-Gluc-Metab), a genome-scale metabolic model of an organism or community that the file does not name. It holds 25 reactions and 15 genes.
The model file names no subsystems; reactions are grouped by the subsystem or pathway that their identifiers have in BiGG, VMH, KEGG or MetaCyc, so a group may be only a fragment of its pathway.
Identifiers like lmay:DPV73_04530 are KEGG genes, often of other species, which seem to stand in for this genome's matching genes.

1. 3-ketoacyl-CoA thiolase (rxn19982_c), EC 2.3.1.16
   3-Oxododecanoyl-CoA + CoA ⇌ Acetyl-CoA + Decanoyl-CoA  (cytosol)
   Genes: lmay:DPV73_04530 or lbj:LBJ_1020

2. Acetyl-Coa C-Acyltransferase, Putative / 3-Ketoacyl-Coa Thiolase, Putative (rxn19980_c), EC 2.3.1.16, 2.3.1.9
   Acetyl-CoA + Butyryl-CoA ⇌ 3-Oxohexanoyl-CoA + CoA  (cytosol)
   Genes: lbj:LBJ_2862 or lmay:DPV73_04530 or lbl:LBL_2507 or lbj:LBJ_1020 or lbj:LBJ_2901 or lbj:LBJ_0552

3. 3-Hydroxyacyl-Coa Dehydrogenase (C6:0) (rxn34734_c), EC 1.1.1.211, 1.1.1.35
   NADH + H+ + 3-Oxohexanoyl-CoA ⇌ NAD + (S)-Hydroxyhexanoyl-CoA  (cytosol)
   Genes: vcp:H9L18_12175 or cbw:RR42_s3042

4. Enoyl-Coa Hydratase (C6:0) (rxn34728_c), EC 4.2.1.-, 4.2.1.17, 4.2.1.74
   (S)-Hydroxyhexanoyl-CoA ⇌ H2O + (2E)-Hexenoyl-CoA  (cytosol)
   Genes: lie:LIF_A2931 or lbj:LBJ_0289 or lbj:LBJ_2508 or lwl:FHG68_12360

5. Trans-Hex-2-Enoyl-Coa Reductase (rxn32210_c), EC 1.3.1.38, 1.3.1.8
   NADPH + H+ + (2E)-Hexenoyl-CoA ⇌ NADP + Hexanoyl-CoA  (cytosol)
   Genes: mict:FIU95_11750 or luo:HHL09_11985

6. Acetyl-Coa C-Acyltransferase, Putative / 3-Ketoacyl-Coa Thiolase, Putative (rxn19989_c), EC 2.3.1.16
   Acetyl-CoA + Hexanoyl-CoA ⇌ 3-Oxooctanoyl-CoA + CoA  (cytosol)
   Genes: lmay:DPV73_04530 or lbj:LBJ_1020

7. 3-Hydroxyacyl-Coa Dehydrogenase (C8:0) (rxn34735_c), EC 1.1.1.211, 1.1.1.35
   NADH + H+ + 3-Oxooctanoyl-CoA ⇌ NAD + (S)-Hydroxyoctanoyl-CoA  (cytosol)
   Genes: vcp:H9L18_12175 or cbw:RR42_s3042

8. Enoyl-Coa Hydratase (C8:0) (rxn34729_c), EC 4.2.1.17, 4.2.1.74
   (S)-Hydroxyoctanoyl-CoA ⇌ H2O + (2E)-Octenoyl-CoA  (cytosol)
   Genes: lie:LIF_A2931 or lbj:LBJ_0289 or lbj:LBJ_2508 or lwl:FHG68_12360

9. Trans-Oct-2-Enoyl-Coa Reductase (rxn33327_c), EC 1.3.1.38, 1.3.1.8
   NADPH + H+ + (2E)-Octenoyl-CoA ⇌ NADP + Octanoyl-CoA  (cytosol)
   Genes: mict:FIU95_11750 or luo:HHL09_11985

10. 3-ketoacyl-CoA thiolase (rxn19988_c), EC 2.3.1.16
   3-Oxodecanoyl-CoA + CoA ⇌ Acetyl-CoA + Octanoyl-CoA  (cytosol)
   Genes: lmay:DPV73_04530 or lbj:LBJ_1020

11. 3-ketoacyl-CoA thiolase (rxn19979_c), EC 2.3.1.155, 2.3.1.16
   3-Oxopalmitoyl-CoA + CoA ⇌ Acetyl-CoA + Myristoyl-CoA  (cytosol)
   Genes: lmay:DPV73_04530 or lbj:LBJ_1020

12. 3-ketoacyl-CoA thiolase (rxn19986_c), EC 2.3.1.16
   3-Oxotetradecanoyl-CoA + CoA ⇌ Acetyl-CoA + Lauroyl-CoA  (cytosol)
   Genes: lmay:DPV73_04530 or lbj:LBJ_1020

13. NADPH-dependent trans-2-enoyl-CoA reductase (rxn38811_c), EC 1.3.1.38, 1.3.1.8
   NADP + Lauroyl-CoA ⇌ NADPH + H+ + (2E)-Dodecenoyl-CoA  (cytosol)
   Genes: mict:FIU95_11750 or luo:HHL09_11985

14. Enoyl-Coa Hydratase (C12:0) (rxn34731_c), EC 4.2.1.17, 4.2.1.74
   (S)-3-Hydroxydodecanoyl-CoA ⇌ H2O + (2E)-Dodecenoyl-CoA  (cytosol)
   Genes: lie:LIF_A2931 or lbj:LBJ_0289 or lbj:LBJ_2508 or lwl:FHG68_12360

15. Trans-Tetradec-2-Enoyl-Coa Reductase (rxn32850_c), EC 1.3.1.38, 1.3.1.8
   NADPH + H+ + (2E)-Tetradecenoyl-CoA ⇌ NADP + Myristoyl-CoA  (cytosol)
   Genes: mict:FIU95_11750 or luo:HHL09_11985

16. Trans-Dec-2-Enoyl-Coa Reductase (rxn32093_c), EC 1.3.1.38, 1.3.1.8
   NADPH + H+ + (2E)-Decenoyl-CoA ⇌ NADP + Decanoyl-CoA  (cytosol)
   Genes: mict:FIU95_11750 or luo:HHL09_11985

17. 3-Hydroxyacyl-Coa Dehydrogenase (C16:0) (rxn34739_c), EC 1.1.1.211, 1.1.1.35
   NADH + H+ + 3-Oxopalmitoyl-CoA ⇌ NAD + (S)-3-Hydroxyhexadecanoyl-CoA  (cytosol)
   Genes: vcp:H9L18_12175 or cbw:RR42_s3042

18. Enoyl-Coa Hydratase (C16:0) (rxn34733_c), EC 4.2.1.17, 4.2.1.74
   (S)-3-Hydroxyhexadecanoyl-CoA ⇌ H2O + (2E)-Hexadecenoyl-CoA  (cytosol)
   Genes: lie:LIF_A2931 or lbj:LBJ_0289 or lbj:LBJ_2508 or lwl:FHG68_12360

19. Hexadecanoyl-Coa:Nadp+ Trans-2-Oxidoreductase; (rxn33082_c), EC 1.3.1.38, 1.3.1.8
   NADPH + H+ + (2E)-Hexadecenoyl-CoA ⇌ NADP + Palmitoyl-CoA  (cytosol)
   Genes: mict:FIU95_11750 or luo:HHL09_11985

20. Palmitoyl-Coa Deacylase (rxn20503_c), EC 3.1.2.2, 3.1.2.22
   H2O + Palmitoyl-CoA → CoA + H+ + Palmitate  (cytosol)
   Genes: hhy:Halhy_3688

21. 3-Hydroxyacyl-Coa Dehydrogenase (C10:0) (rxn34736_c), EC 1.1.1.211, 1.1.1.35
   NADH + H+ + 3-Oxodecanoyl-CoA ⇌ NAD + (S)-Hydroxydecanoyl-CoA  (cytosol)
   Genes: vcp:H9L18_12175 or cbw:RR42_s3042

22. Enoyl-Coa Hydratase (C10:0) (rxn34730_c), EC 4.2.1.17, 4.2.1.74
   (S)-Hydroxydecanoyl-CoA ⇌ H2O + (2E)-Decenoyl-CoA  (cytosol)
   Genes: lie:LIF_A2931 or lbj:LBJ_0289 or lbj:LBJ_2508 or lwl:FHG68_12360

23. 3-Hydroxyacyl-Coa Dehydrogenase (C12:0) (rxn34737_c), EC 1.1.1.211, 1.1.1.35
   NADH + H+ + 3-Oxododecanoyl-CoA ⇌ NAD + (S)-3-Hydroxydodecanoyl-CoA  (cytosol)
   Genes: vcp:H9L18_12175 or cbw:RR42_s3042

24. 3-Hydroxyacyl-Coa Dehydrogenase (C14:0) (rxn34738_c), EC 1.1.1.211, 1.1.1.35
   NADH + H+ + 3-Oxotetradecanoyl-CoA ⇌ NAD + (S)-3-Hydroxytetradecanoyl-CoA  (cytosol)
   Genes: vcp:H9L18_12175 or cbw:RR42_s3042

25. Enoyl-Coa Hydratase (C14:0) (rxn34732_c), EC 4.2.1.17, 4.2.1.74
   (S)-3-Hydroxytetradecanoyl-CoA ⇌ H2O + (2E)-Tetradecenoyl-CoA  (cytosol)
   Genes: lie:LIF_A2931 or lbj:LBJ_0289 or lbj:LBJ_2508 or lwl:FHG68_12360

Genes: hhy:Halhy_3688, mict:FIU95_11750, luo:HHL09_11985, lbj:LBJ_2862, lmay:DPV73_04530, lbl:LBL_2507, lbj:LBJ_1020, lbj:LBJ_2901, lbj:LBJ_0552, lie:LIF_A2931, lbj:LBJ_0289, lbj:LBJ_2508, lwl:FHG68_12360, vcp:H9L18_12175, cbw:RR42_s3042